Glycerophospholipid metabolism in an organism or community that the file does not name
Subsystem of TBE6-bin-03_model_KBase_model (celawson87/reverseEcology), a genome-scale metabolic model of an organism or community that the file does not name. It holds 4 reactions and 4 genes.
The model file names no subsystems; reactions are grouped by the subsystem or pathway that their identifiers have in BiGG, VMH, KEGG or MetaCyc, so a group may be only a fragment of its pathway.

reaction | equation | compartment | EC | gene rule | PMID
ethanolamine ammonia lyase acetaldehyde forming | Aminoethanol → NH3 + Acetaldehyde | cytosol_0 | 4.3.1.7 | TBE6-bin-03.genome.CDS.1399 | -
sn-Glycerol-3-phosphate:NADP+ 2-oxidoreductase | NADP + Glycerol-3-phosphate ⇌ NADPH + H+ + Glycerone-phosphate | cytosol_0 | 1.1.1.94 | ((TBE6-bin-03.genome.CDS.2003 or TBE6-bin-03.genome.CDS.2424)) or ((TBE6-bin-03.genome.CDS.2003 or TBE6-bin-03.genome.CDS.2424)) | -
sn-Glycerol-3-phosphate:NAD+ 2-oxidoreductase | NAD + Glycerol-3-phosphate ⇌ NADH + H+ + Glycerone-phosphate | cytosol_0 | 1.1.1.8, 1.1.1.94 | ((TBE6-bin-03.genome.CDS.2003 or TBE6-bin-03.genome.CDS.2424)) or ((TBE6-bin-03.genome.CDS.2424 or TBE6-bin-03.genome.CDS.2003)) | -
Phosphatidylcholine:sterol O-acyltransferase | Sterol + Lecithin ⇌ 2-Lysolecithin + Steryl ester | cytosol_0 | 2.3.1.43 | TBE6-bin-03.genome.CDS.1525 | -